Nucleotides and nucleic acids in Parageobacillus thermoglucosidasius
Subsystem of Parageobacillus thermoglucosidasius NCIMB 11955 genome-scale model (biosustain/p-thermo), a genome-scale metabolic model of Parageobacillus thermoglucosidasius. It holds 6 reactions and 3 genes.
The model file names no subsystems; reactions are grouped by the subsystem or pathway that their identifiers have in BiGG, VMH, KEGG or MetaCyc, so a group may be only a fragment of its pathway.

1. ATP:deoxycitidine 5-phosphotransferase (ADADir), EC 2.7.1.74, 2.7.1.145
   ATP + Deoxycytidine => ADP + dCMP  (cytosol)
   Genes: RTMO02909
   Rhea 46040; KEGG R01666; MetaNetX MNXR95433

2. NAD kinase GTP (NADK1), EC 2.7.1.23
   GTP + NAD+ => GDP + NADP+  (cytosol)
   Genes: RTMO02237 or RTMO03852
   MetaNetX MNXR101883

3. NAD kinase dATP (NADK2), EC 2.7.1.23
   dATP + NAD+ => dADP + NADP+  (cytosol)
   Genes: RTMO02237 or RTMO03852
   MetaNetX MNXR101884

4. NAD kinase dGTP (NADK3), EC 2.7.1.23
   dGTP + NAD+ => dGDP + NADP+  (cytosol)
   Genes: RTMO02237 or RTMO03852
   MetaNetX MNXR101885

5. NAD kinase dCTP (NADK4), EC 2.7.1.23
   dCTP + NAD+ => dCDP + NADP+  (cytosol)
   Genes: RTMO02237 or RTMO03852
   MetaNetX MNXR101886

6. NAD kinase dTTP (NADK5), EC 2.7.1.23
   dTTP + NAD+ => dTDP + NADP+  (cytosol)
   Genes: RTMO02237 or RTMO03852
   MetaNetX MNXR101887

Genes: RTMO02909, RTMO02237, RTMO03852